A KEGG organism pathway
Organism: Natrialbaceae archaeon AArc-T1-2 (Prokaryotes > Archaea > Methanobacteriota > Natrarchaeobaculum) (part 2 of 2)
Derived from the reference map by orthology, which does not show that the pathway is active here.

## Further reactions
L-Arogenate <=> L-Phenylalanine. L-Arogenate <=> L-Phenylalanine + H2O + CO2 (R00691, EC 4.2.1.51). Catalysed by prephenate dehydratase: pheA.
trans,trans-Farnesyl diphosphate <=> di-trans,poly-cis-Undecaprenyl diphosphate. trans,trans-Farnesyl diphosphate + 8 Isopentenyl diphosphate <=> di-trans,poly-cis-Undecaprenyl diphosphate + 8 Diphosphate (R06447, EC 2.5.1.31). Catalysed by undecaprenyl diphosphate synthase: QQ977_04325.
Acyl-carrier protein + Malonyl-CoA <=> Malonyl-[acyl-carrier protein]. Malonyl-CoA + Acyl-carrier protein <=> CoA + Malonyl-[acyl-carrier protein] (R01626, EC 2.3.1.39). Catalysed by [acyl-carrier-protein] S-malonyltransferase: QQ977_08675.
Acetyl-CoA <=> Malonyl-CoA. ATP + Acetyl-CoA + HCO3- <=> ADP + Orthophosphate + Malonyl-CoA (R00742, EC 6.4.1.2). Catalysed by acetyl-CoA/propionyl-CoA/long-chain acyl-CoA carboxylase, biotin carboxylase, biotin carboxyl carrier protein: QQ977_05530, QQ977_11065; acetyl-CoA/propionyl-CoA carboxylase carboxyl transferase subunit: QQ977_01560, QQ977_05490; acetyl-CoA/propionyl-CoA carboxylase, PccX subunit: QQ977_01565, QQ977_05535.
Acetaldehyde <=> Acetate. Acetaldehyde + NAD+ + H2O <=> Acetate + NADH + H+ (R00710, EC 1.2.1.3). Catalysed by aldehyde dehydrogenase (NAD+): QQ977_14080, QQ977_16370.
Acetate <=> Acetyl-CoA. ATP + Acetate + CoA <=> AMP + Diphosphate + Acetyl-CoA (R00235, EC 6.2.1.1). Catalysed by acetyl-CoA synthetase: QQ977_00205, acs (QQ977_04075), acs (QQ977_04085), QQ977_04300, QQ977_05520, acs (QQ977_10670), QQ977_15130, QQ977_16500.
Propanoyl-CoA + Acetyl-CoA <=> 2-Methylacetoacetyl-CoA. Propanoyl-CoA + Acetyl-CoA <=> CoA + 2-Methylacetoacetyl-CoA (R00927, EC 2.3.1.16). Catalysed by acetyl-CoA acyltransferase: QQ977_15030, QQ977_06180.
Malonyl-CoA <=> Dodecanoyl-[acyl-carrier protein]. Malonyl-CoA + Acetyl-CoA <=> Dodecanoyl-[acyl-carrier protein] (R11671). Catalysed by 3-oxoacyl-[acyl-carrier protein] reductase: QQ977_05875, QQ977_06175, QQ977_07165, fabG (QQ977_08680), QQ977_09400, QQ977_09520, QQ977_14300; [acyl-carrier-protein] S-malonyltransferase: QQ977_08675.
L-Aspartate <=> Oxaloacetate. L-Aspartate + 2-Oxoglutarate <=> Oxaloacetate + L-Glutamate (R00355, EC 2.6.1.1). Catalysed by aspartate aminotransferase: QQ977_10775, QQ977_12500, QQ977_13305.
Oxaloacetate <=> Phosphoenolpyruvate. ATP + Oxaloacetate <=> ADP + Phosphoenolpyruvate + CO2 (R00341, EC 4.1.1.49). Catalysed by phosphoenolpyruvate carboxykinase (ATP): QQ977_12115.
Glycerone phosphate <=> sn-Glycerol 1-phosphate. sn-Glycerol 1-phosphate + NAD+ <=> Glycerone phosphate + NADH + H+ (R05679, EC 1.1.1.261). Catalysed by glycerol-1-phosphate dehydrogenase [NAD(P)+]: QQ977_13355.
sn-Glycerol 1-phosphate <=> 3-(O-Geranylgeranyl)-sn-glycerol 1-phosphate. Geranylgeranyl diphosphate + sn-Glycerol 1-phosphate <=> Diphosphate + 3-(O-Geranylgeranyl)-sn-glycerol 1-phosphate (R04158, EC 2.5.1.41). Catalysed by phosphoglycerol geranylgeranyltransferase: QQ977_14275.
3-(O-Geranylgeranyl)-sn-glycerol 1-phosphate <=> 2,3-Bis-(O-geranylgeranyl)-sn-glycerol 1-phosphate. Geranylgeranyl diphosphate + 3-(O-Geranylgeranyl)-sn-glycerol 1-phosphate <=> Diphosphate + 2,3-Bis-(O-geranylgeranyl)-sn-glycerol 1-phosphate (R04520, EC 2.5.1.42). Catalysed by geranylgeranylglycerol-phosphate geranylgeranyltransferase: QQ977_14335.
2,3-Bis-(O-geranylgeranyl)-sn-glycerol 1-phosphate <=> CDP-2,3-bis-(O-geranylgeranyl)-sn-glycerol. CTP + 2,3-Bis-(O-geranylgeranyl)-sn-glycerol 1-phosphate <=> Diphosphate + CDP-2,3-bis-(O-geranylgeranyl)-sn-glycerol (R08966, EC 2.7.7.67). Catalysed by CDP-2,3-bis-(O-geranylgeranyl)-sn-glycerol synthase: QQ977_02690.
CDP-2,3-bis-(O-geranylgeranyl)-sn-glycerol <=> 2,3-Bis-(O-geranylgeranyl)-sn-glycero-1-phospho-L-serine. CDP-2,3-bis-(O-geranylgeranyl)-sn-glycerol + L-Serine <=> CMP + 2,3-Bis-(O-geranylgeranyl)-sn-glycero-1-phospho-L-serine (R10255, EC 2.7.8.38). Catalysed by archaetidylserine synthase: QQ977_14810.
2,3-Bis-(O-geranylgeranyl)-sn-glycerol 1-phosphate <=> 2,3-Bis-(O-phytanyl)-sn-glycerol 1-phosphate. 2,3-Bis-(O-phytanyl)-sn-glycerol 1-phosphate + 8 NAD+ <=> 2,3-Bis-(O-geranylgeranyl)-sn-glycerol 1-phosphate + 8 NADH + 8 H+ (R10325, EC 1.3.1.101). Catalysed by digeranylgeranylglycerophospholipid reductase: QQ977_14385.
2,3-Bis-(O-geranylgeranyl)-sn-glycerol 1-phosphate <=> 2,3-Bis-(O-phytanyl)-sn-glycerol 1-phosphate. 2,3-Bis-(O-phytanyl)-sn-glycerol 1-phosphate + 8 NADP+ <=> 2,3-Bis-(O-geranylgeranyl)-sn-glycerol 1-phosphate + 8 NADPH + 8 H+ (R10326, EC 1.3.1.101). Catalysed by digeranylgeranylglycerophospholipid reductase: QQ977_14385.
2,3-Bis-(O-geranylgeranyl)-sn-glycerol 1-phosphate <=> 2,3-Bis-(O-phytanyl)-sn-glycerol 1-phosphate. 2,3-Bis-(O-phytanyl)-sn-glycerol 1-phosphate + Acceptor <=> 2,3-Bis-(O-geranylgeranyl)-sn-glycerol 1-phosphate + Reduced acceptor (R10331, EC 1.3.7.11). Catalysed by digeranylgeranylglycerophospholipid reductase: QQ977_14385.
Glycerone phosphate <=> sn-Glycerol 1-phosphate. sn-Glycerol 1-phosphate + NADP+ <=> Glycerone phosphate + NADPH + H+ (R05680, EC 1.1.1.261). Catalysed by glycerol-1-phosphate dehydrogenase [NAD(P)+]: QQ977_13355.
Pyruvate <=> Phosphoenolpyruvate. ATP + Pyruvate + H2O <=> AMP + Phosphoenolpyruvate + Orthophosphate (R00199, EC 2.7.9.2). Catalysed by pyruvate, water dikinase: ppsA (QQ977_08810), ppsA (QQ977_09650).
Pyruvate <=> Phosphoenolpyruvate. ATP + Pyruvate <=> ADP + Phosphoenolpyruvate (R00200, EC 2.7.1.40). Catalysed by pyruvate kinase: pyk (QQ977_09235).
Pyruvate <=> Acetyl-CoA. Pyruvate + CoA + NAD+ <=> Acetyl-CoA + CO2 + NADH + H+ (R00209, EC 1.2.1.104). Catalysed by pyruvate dehydrogenase E1 component subunit alpha: pdhA (QQ977_05230), pdhA (QQ977_06120), QQ977_13600; pyruvate dehydrogenase E1 component subunit beta: QQ977_06115; dihydrolipoyl dehydrogenase: lpdA; pyruvate dehydrogenase E2 component (dihydrolipoyllysine-residue acetyltransferase): QQ977_06110.
Pyruvate <=> Acetyl-CoA. 2 Reduced ferredoxin + Acetyl-CoA + CO2 + 2 H+ <=> 2 Oxidized ferredoxin + Pyruvate + CoA (R01196, EC 1.2.7.1, 1.2.7.11). Catalysed by pyruvate ferredoxin oxidoreductase alpha subunit: QQ977_03155; pyruvate ferredoxin oxidoreductase beta subunit: QQ977_03160; 2-oxoglutarate/2-oxoacid ferredoxin oxidoreductase subunit alpha: QQ977_13325; 2-oxoglutarate/2-oxoacid ferredoxin oxidoreductase subunit beta: QQ977_13320.
Sinapyl alcohol <=> Syringyl lignin (R03919, EC 1.11.1.21). Catalysed by catalase-peroxidase: katG (QQ977_00475).
Dopamine <=> 3,4-Dihydroxyphenylacetaldehyde. Dopamine + H2O + Oxygen <=> 3,4-Dihydroxyphenylacetaldehyde + Ammonia + Hydrogen peroxide (R04300, EC 1.4.3.21). Catalysed by primary-amine oxidase: QQ977_09040.
L-Tyrosine <=> 3-(4-Hydroxyphenyl)pyruvate. L-Tyrosine + 2-Oxoglutarate <=> 3-(4-Hydroxyphenyl)pyruvate + L-Glutamate (R00734, EC 2.6.1.1, 2.6.1.9). Catalysed by aspartate aminotransferase: QQ977_10775, QQ977_12500, QQ977_13305; histidinol-phosphate aminotransferase: hisC.
L-Tyrosine <=> Tyramine. L-Tyrosine <=> Tyramine + CO2 (R00736, EC 4.1.1.25). Catalysed by tyrosine decarboxylase / aspartate 1-decarboxylase: mfnA.
Coniferyl alcohol <=> Guaiacyl lignin (R02596, EC 1.11.1.21). Catalysed by catalase-peroxidase: katG.
4-Coumaryl alcohol <=> p-Hydroxyphenyl lignin (R04007, EC 1.11.1.21). Catalysed by catalase-peroxidase: katG.
L-Valine <=> 3-Methyl-2-oxobutanoic acid. L-Valine + H2O + NAD+ <=> 3-Methyl-2-oxobutanoic acid + Ammonia + NADH + H+ (R01434, EC 1.4.1.9). Catalysed by leucine dehydrogenase: QQ977_09135.
L-Isoleucine <=> (S)-3-Methyl-2-oxopentanoic acid. L-Isoleucine + NAD+ + H2O <=> (S)-3-Methyl-2-oxopentanoic acid + Ammonia + NADH + H+ (R02196, EC 1.4.1.9). Catalysed by leucine dehydrogenase: QQ977_09135.
2-Oxoglutarate <=> Succinyl-CoA. 2 Reduced ferredoxin + Succinyl-CoA + CO2 + 2 H+ <=> 2 Oxidized ferredoxin + 2-Oxoglutarate + CoA (R01197, EC 1.2.7.11, 1.2.7.3). Catalysed by 2-oxoglutarate/2-oxoacid ferredoxin oxidoreductase subunit alpha: QQ977_13325; 2-oxoglutarate/2-oxoacid ferredoxin oxidoreductase subunit beta: QQ977_13320.
2-Oxoglutarate <=> Succinyl-CoA. 2-Oxoglutarate + CoA + NAD+ <=> Succinyl-CoA + CO2 + NADH + H+ (R08549, EC 1.2.1.105). Catalysed by dihydrolipoyl dehydrogenase: lpdA.
L-Glutamate <=> L-Glutamyl 5-phosphate. ATP + L-Glutamate <=> ADP + L-Glutamyl 5-phosphate (R00239, EC 2.7.2.11). Catalysed by glutamate 5-kinase: proB (QQ977_00090).
Uroporphyrinogen I <=> Coproporphyrinogen I. Uroporphyrinogen I <=> Coproporphyrinogen I + 4 CO2 (R04972, EC 4.1.1.37). Catalysed by uroporphyrinogen decarboxylase: hemE.
Coproporphyrinogen III <=> Coproporphyrin III. Coproporphyrinogen III + 3 Oxygen <=> Coproporphyrin III + 3 Hydrogen peroxide (R04178, EC 1.3.3.15). Catalysed by protoporphyrinogen/coproporphyrinogen III oxidase: hemG.
Protoporphyrin <=> Magnesium protoporphyrin. ATP + Protoporphyrin + Magnesium cation + H2O <=> ADP + Orthophosphate + Magnesium protoporphyrin + 2 H+ (R03877, EC 6.6.1.1). Catalysed by magnesium chelatase subunit D: QQ977_01765.
Heme <=> Heme O. Heme + H2O + trans,trans-Farnesyl diphosphate <=> Heme O + Diphosphate (R07411, EC 2.5.1.141). Catalysed by heme o synthase: QQ977_14365.
Heme O <=> Heme A. Heme O + H2O + 2 Acceptor <=> Heme A + 2 Reduced acceptor (R07412, EC 1.17.99.9). Catalysed by heme a synthase: QQ977_13625.
3-Phospho-D-glycerate <=> 3-Phospho-D-glyceroyl phosphate. ATP + 3-Phospho-D-glycerate <=> ADP + 3-Phospho-D-glyceroyl phosphate (R01512, EC 2.7.2.3). Catalysed by phosphoglycerate kinase: QQ977_00715, QQ977_08900.
3-Phospho-D-glycerate <=> 3-Phosphonooxypyruvate. 3-Phospho-D-glycerate + NAD+ <=> 3-Phosphonooxypyruvate + NADH + H+ (R01513, EC 1.1.1.95). Catalysed by D-3-phosphoglycerate dehydrogenase / 2-oxoglutarate reductase: serA (QQ977_08285), QQ977_15270.
L-Serine <=> Pyruvate. L-Serine <=> Pyruvate + Ammonia (R00220, EC 4.3.1.19). Catalysed by threonine dehydratase: ilvA (QQ977_07885).
L-Serine <=> O-Phospho-L-serine. O-Phospho-L-serine + H2O <=> L-Serine + Orthophosphate (R00582, EC 3.1.3.3). Catalysed by phosphoserine phosphatase: QQ977_06970, serB (QQ977_07490).
L-Cystathionine <=> L-Cysteine. L-Cystathionine + H2O <=> L-Cysteine + Ammonia + 2-Oxobutanoate (R01001, EC 4.4.1.1). Catalysed by cystathionine gamma-lyase: QQ977_05390.
2-(2'-Methylthio)ethylmalic acid <=> 3-(2'-Methylthio)ethylmalic acid (R08620, EC 4.2.1.170). Catalysed by 3-isopropylmalate/(R)-2-methylmalate dehydratase large subunit: leuC.
2-Oxo-5-methylthiopentanoic acid <=> Homomethionine. 2-Oxo-5-methylthiopentanoic acid + L-Amino acid <=> Homomethionine + 2-Oxo acid (R08622, EC 2.6.1.-). Catalysed by branched-chain amino acid aminotransferase: QQ977_02670, QQ977_12670.
L-Homocysteine <=> L-Methionine. 5-Methyltetrahydropteroyltri-L-glutamate + L-Homocysteine <=> Tetrahydropteroyltri-L-glutamate + L-Methionine (R04405, EC 2.1.1.14). Catalysed by 5-methyltetrahydropteroyltriglutamate--homocysteine methyltransferase: QQ977_09590, QQ977_09595.
D-Glycerate <=> 2-Phospho-D-glycerate. D-Glycerate + ATP <=> 2-Phospho-D-glycerate + ADP (R08572, EC 2.7.1.165). Catalysed by glycerate 2-kinase: QQ977_02580.
2-Phospho-D-glycerate <=> Phosphoenolpyruvate. 2-Phospho-D-glycerate <=> Phosphoenolpyruvate + H2O (R00658, EC 4.2.1.11). Catalysed by enolase 1/2/3: eno (QQ977_03080).
2-Phospho-D-glycerate <=> 3-Phospho-D-glycerate (R01518, EC 5.4.2.12). Catalysed by 2,3-bisphosphoglycerate-independent phosphoglycerate mutase: gpmI (QQ977_10335).
Ammonia <=> Carbamoyl phosphate. ATP + Ammonia + HCO3- <=> ADP + Carbamoyl phosphate + H2O (R00150, EC 2.7.2.2). Catalysed by carbamate kinase: QQ977_13285.
Ammonia <=> L-Glutamine. L-Glutamine + H2O <=> L-Glutamate + Ammonia (R00256, EC 3.5.1.2, 6.3.5.5). Catalysed by carbamoyl-phosphate synthase large subunit: carB; carbamoyl-phosphate synthase small subunit: carA; phosphoribosylformylglycinamidine synthase subunit PurQ / glutaminase: purQ (QQ977_09900).
L-Proline <=> (S)-1-Pyrroline-5-carboxylate. L-Proline + NAD+ <=> (S)-1-Pyrroline-5-carboxylate + NADH + H+ (R01248, EC 1.5.1.2). Catalysed by pyrroline-5-carboxylate reductase: proC (QQ977_00085).
L-Proline <=> (S)-1-Pyrroline-5-carboxylate. L-Proline + NADP+ <=> (S)-1-Pyrroline-5-carboxylate + NADPH + H+ (R01251, EC 1.5.1.2). Catalysed by pyrroline-5-carboxylate reductase: proC.
L-Proline <=> (S)-1-Pyrroline-5-carboxylate. L-Proline + Quinone <=> (S)-1-Pyrroline-5-carboxylate + Hydroquinone (R01253, EC 1.5.5.2). Catalysed by proline dehydrogenase: QQ977_02685, QQ977_07805.
Links D-Glyceraldehyde and D-Glycerate. D-Glyceraldehyde + NAD+ + H2O <=> D-Glycerate + NADH + H+ (R01752, EC 1.2.1.3). Catalysed by aldehyde dehydrogenase (NAD+): QQ977_14080, QQ977_16370.
Phosphatidylserine <=> Phosphatidylethanolamine. Phosphatidylserine <=> Phosphatidylethanolamine + CO2 (R02055, EC 4.1.1.65). Catalysed by phosphatidylserine decarboxylase: QQ977_13800.
ADP <=> ATP. ATP + NDP <=> ADP + Nucleoside triphosphate (R00331, EC 2.7.4.6). Catalysed by nucleoside-diphosphate kinase: ndk (QQ977_02880).
L-Glutamate 5-semialdehyde <=> L-Glutamyl 5-phosphate. L-Glutamate 5-semialdehyde + Orthophosphate + NADP+ <=> L-Glutamyl 5-phosphate + NADPH + H+ (R03313, EC 1.2.1.41). Catalysed by glutamate-5-semialdehyde dehydrogenase: QQ977_00095.
N-Methylputrescine <=> 1-Methylpyrrolinium. N-Methylputrescine + Oxygen + H+ <=> 1-Methylpyrrolinium + Hydrogen peroxide + Ammonia (R04027, EC 1.4.3.21). Catalysed by primary-amine oxidase: QQ977_09040.
D-Fructose 1,6-bisphosphate <=> Glycerone phosphate + D-Glyceraldehyde 3-phosphate (R01068, EC 4.1.2.13). Catalysed by fructose-bisphosphate aldolase, class I: QQ977_08795; fructose-bisphosphate aldolase / 2-amino-3,7-dideoxy-D-threo-hept-6-ulosonate synthase: QQ977_03435.
D-Glyceraldehyde 3-phosphate <=> Glycerone phosphate (R01015, EC 5.3.1.1). Catalysed by triosephosphate isomerase (TIM): tpiA (QQ977_01935), QQ977_15790.
D-Glyceraldehyde 3-phosphate <=> 3-Phospho-D-glyceroyl phosphate. D-Glyceraldehyde 3-phosphate + Orthophosphate + NAD+ <=> 3-Phospho-D-glyceroyl phosphate + NADH + H+ (R01061, EC 1.2.1.12, 1.2.1.59). Catalysed by glyceraldehyde 3-phosphate dehydrogenase (phosphorylating): gap (QQ977_08895); glyceraldehyde-3-phosphate dehydrogenase (NAD(P)+) (phosphorylating): QQ977_07660.
D-Glyceraldehyde 3-phosphate <=> 3-Phospho-D-glyceroyl phosphate. D-Glyceraldehyde 3-phosphate + Orthophosphate + NADP+ <=> 3-Phospho-D-glyceroyl phosphate + NADPH + H+ (R01063, EC 1.2.1.59). Catalysed by glyceraldehyde-3-phosphate dehydrogenase (NAD(P)+) (phosphorylating): QQ977_07660.
D-Ribose 5-phosphate <=> 5-Phospho-alpha-D-ribose 1-diphosphate. ATP + D-Ribose 5-phosphate <=> AMP + 5-Phospho-alpha-D-ribose 1-diphosphate (R01049, EC 2.7.6.1). Catalysed by ribose-phosphate pyrophosphokinase: QQ977_06205.
D-Ribose 5-phosphate <=> D-Ribulose 5-phosphate (R01056, EC 5.3.1.6). Catalysed by ribose 5-phosphate isomerase A: rpiA (QQ977_02655).
D-Fructose 6-phosphate <=> D-Fructose 1,6-bisphosphate. D-Fructose 1,6-bisphosphate + H2O <=> D-Fructose 6-phosphate + Orthophosphate (R00762, EC 3.1.3.11). Catalysed by fructose-1,6-bisphosphatase I: QQ977_08800.
L-Aspartate 4-semialdehyde + 6-Deoxy-5-ketofructose 1-phosphate <=> 2-Amino-3,7-dideoxy-D-threo-hept-6-ulosonic acid. L-Aspartate 4-semialdehyde + 6-Deoxy-5-ketofructose 1-phosphate <=> 2-Amino-3,7-dideoxy-D-threo-hept-6-ulosonic acid + Hydroxypyruvaldehyde phosphate (R08568, EC 2.2.1.10). Catalysed by fructose-bisphosphate aldolase / 2-amino-3,7-dideoxy-D-threo-hept-6-ulosonate synthase: QQ977_03435.
2-Amino-3,7-dideoxy-D-threo-hept-6-ulosonic acid <=> 3-Dehydroquinate. 2-Amino-3,7-dideoxy-D-threo-hept-6-ulosonic acid + H2O + NAD+ <=> 3-Dehydroquinate + Ammonia + NADH + H+ (R08569, EC 1.4.1.24). Catalysed by 3-dehydroquinate synthase II: QQ977_05995.
D-Fructose 6-phosphate <=> D-Fructose 1,6-bisphosphate. ADP + D-Fructose 6-phosphate <=> AMP + D-Fructose 1,6-bisphosphate (R05805, EC 2.7.1.146). Catalysed by ADP-dependent phosphofructokinase/glucokinase: QQ977_08830.
2-Oxoadipate <=> Glutaryl-CoA. 2-Oxoadipate + CoA + NAD+ <=> Glutaryl-CoA + CO2 + NADH + H+ (R01933, EC 1.2.1.-). Catalysed by dihydrolipoyl dehydrogenase: lpdA.
Glutaryl-CoA <=> Crotonoyl-CoA. Glutaryl-CoA + Electron-transferring flavoprotein <=> Crotonoyl-CoA + Reduced electron-transferring flavoprotein + CO2 (R02488, EC 1.3.8.6). Catalysed by glutaryl-CoA dehydrogenase: QQ977_13445.
Indole <=> L-Tryptophan. L-Serine + Indole <=> L-Tryptophan + H2O (R00674, EC 4.2.1.20). Catalysed by tryptophan synthase alpha chain: trpA; tryptophan synthase beta chain: trpB.
L-Arginine <=> Urea + L-Ornithine. L-Arginine + H2O <=> L-Ornithine + Urea (R00551, EC 3.5.3.1). Catalysed by arginase: rocF (QQ977_12920).
L-Arginine <=> Agmatine. L-Arginine <=> Agmatine + CO2 (R00566, EC 4.1.1.19). Catalysed by arginine decarboxylase: QQ977_11265.
Agmatine <=> Putrescine. Agmatine + H2O <=> Putrescine + Urea (R01157, EC 3.5.3.11). Catalysed by agmatinase: speB (QQ977_13510).
Propanoyl-CoA <=> (S)-Methylmalonyl-CoA. ATP + Propanoyl-CoA + HCO3- <=> ADP + Orthophosphate + (S)-Methylmalonyl-CoA (R01859, EC 6.4.1.3). Catalysed by acetyl-CoA/propionyl-CoA/long-chain acyl-CoA carboxylase, biotin carboxylase, biotin carboxyl carrier protein: QQ977_05530, QQ977_11065; acetyl-CoA/propionyl-CoA carboxylase carboxyl transferase subunit: QQ977_01560, QQ977_05490; acetyl-CoA/propionyl-CoA carboxylase, PccX subunit: QQ977_01565, QQ977_05535.
Prephenate <=> 3-(4-Hydroxyphenyl)pyruvate. Prephenate + NAD+ <=> 3-(4-Hydroxyphenyl)pyruvate + CO2 + NADH + H+ (R01728, EC 1.3.1.12). Catalysed by prephenate dehydrogenase: QQ977_13195.
Isocitrate <=> Oxalosuccinate. Isocitrate + NADP+ <=> Oxalosuccinate + NADPH + H+ (R01899, EC 1.1.1.42). Catalysed by isocitrate dehydrogenase: icd (QQ977_05250).
Oxalosuccinate <=> 2-Oxoglutarate. Oxalosuccinate <=> 2-Oxoglutarate + CO2 (R00268, EC 1.1.1.42). Catalysed by isocitrate dehydrogenase: icd.
(S)-Malate <=> Fumarate. (S)-Malate <=> Fumarate + H2O (R01082, EC 4.2.1.2). Catalysed by fumarate hydratase, class II: QQ977_10400.
D-Glucose 1-phosphate <=> alpha-D-Glucose 6-phosphate (R00959, EC 5.4.2.2). Catalysed by phosphomannomutase / phosphoglucomutase: glmM.
alpha-D-Glucose 6-phosphate <=> beta-D-Glucose 6-phosphate (R02739, EC 5.3.1.9). Catalysed by glucose-6-phosphate isomerase: QQ977_13910.
6-Phospho-D-gluconate <=> D-Ribulose 5-phosphate. 6-Phospho-D-gluconate + NADP+ <=> D-Ribulose 5-phosphate + CO2 + NADPH + H+ (R01528, EC 1.1.1.44). Catalysed by 6-phosphogluconate dehydrogenase: gnd (QQ977_15735).
6-Phospho-D-gluconate <=> D-Ribulose 5-phosphate. 6-Phospho-D-gluconate + NAD+ <=> D-Ribulose 5-phosphate + CO2 + NADH + H+ (R10221, EC 1.1.1.343). Catalysed by 6-phosphogluconate dehydrogenase: gnd.
beta-D-Glucose 6-phosphate <=> D-Glucono-1,5-lactone 6-phosphate. beta-D-Glucose 6-phosphate + NAD+ <=> D-Glucono-1,5-lactone 6-phosphate + NADH + H+ (R10907, EC 1.1.1.388). Catalysed by NAD+ dependent glucose-6-phosphate dehydrogenase: azf (QQ977_06765).
alpha-D-Glucose 6-phosphate <=> beta-D-Fructose 6-phosphate (R02740, EC 5.3.1.9). Catalysed by glucose-6-phosphate isomerase: QQ977_13910.
alpha-D-Glucose 6-phosphate <=> D-Fructose 6-phosphate (R13199, EC 5.3.1.9). Catalysed by glucose-6-phosphate isomerase: QQ977_13910.
D-Glucose 1-phosphate <=> D-Glucose 6-phosphate (R08639, EC 5.4.2.2). Catalysed by phosphomannomutase / phosphoglucomutase: glmM.
D-Glucose 6-phosphate <=> D-Glucose. ATP + D-Glucose <=> ADP + D-Glucose 6-phosphate (R00299, EC 2.7.1.2). Catalysed by glucokinase: QQ977_09025.
D-Glucose 6-phosphate <=> D-Fructose 6-phosphate (R00771, EC 5.3.1.9). Catalysed by glucose-6-phosphate isomerase: QQ977_13910.
1D-myo-Inositol 3-phosphate <=> myo-Inositol. 1D-myo-Inositol 3-phosphate + H2O <=> myo-Inositol + Orthophosphate (R01187, EC 3.1.3.25). Catalysed by myo-inositol-1(or 4)-monophosphatase: QQ977_10565.
L-Homoserine <=> O-Succinyl-L-homoserine. Succinyl-CoA + L-Homoserine <=> CoA + O-Succinyl-L-homoserine (R01777, EC 2.3.1.46). Catalysed by homoserine O-acetyltransferase/O-succinyltransferase: metX (QQ977_03625).
Succinate <=> Succinyl-CoA. ATP + Succinate + CoA <=> ADP + Orthophosphate + Succinyl-CoA (R00405, EC 6.2.1.5). Catalysed by succinyl-CoA synthetase alpha subunit: sucD (QQ977_11540); succinyl-CoA synthetase beta subunit: sucC (QQ977_11535).
Succinate <=> Fumarate. Quinone + Succinate <=> Hydroquinone + Fumarate (R02164, EC 1.3.5.1). Catalysed by succinate dehydrogenase flavoprotein subunit: QQ977_03290, QQ977_15305; succinate dehydrogenase iron-sulfur subunit: QQ977_03285, sdhB (QQ977_15310); succinate dehydrogenase cytochrome b subunit: sdhC (QQ977_03275), QQ977_15275, QQ977_15280; succinate dehydrogenase membrane anchor subunit: QQ977_03280.
L-Threonine <=> Glycine. L-Threonine <=> Glycine + Acetaldehyde (R00751, EC 4.1.2.48). Catalysed by threonine aldolase: QQ977_07460.
L-Threonine <=> 2-Oxobutanoate. L-Threonine <=> 2-Oxobutanoate + Ammonia (R00996, EC 4.3.1.19). Catalysed by threonine dehydratase: ilvA.
Fe-coproporphyrin III <=> Coproporphyrin III. Fe-coproporphyrin III + 2 H+ <=> Coproporphyrin III + Fe2+ (R11329, EC 4.99.1.9). Catalysed by protoporphyrin/coproporphyrin ferrochelatase: hemH.
Cadaverine <=> 5-Aminopentanal. Cadaverine + H2O + Oxygen <=> 5-Aminopentanal + Ammonia + Hydrogen peroxide (R06740, EC 1.4.3.21). Catalysed by primary-amine oxidase: QQ977_09040.
AMP <=> ADP. ATP + AMP <=> 2 ADP (R00127, EC 2.7.4.3). Catalysed by adenylate kinase: QQ977_04215; adenylate kinase: QQ977_01950.
IMP <=> 1-(5'-Phosphoribosyl)-5-formamido-4-imidazolecarboxamide. IMP + H2O <=> 1-(5'-Phosphoribosyl)-5-formamido-4-imidazolecarboxamide (R01127, EC 3.5.4.10). Catalysed by IMP cyclohydrolase: QQ977_00250.
IMP <=> Xanthosine 5'-phosphate. IMP + NAD+ + H2O <=> Xanthosine 5'-phosphate + NADH + H+ (R01130, EC 1.1.1.205). Catalysed by IMP dehydrogenase: guaB (QQ977_05365).
Xanthosine 5'-phosphate <=> Xanthosine. Xanthosine 5'-phosphate + H2O <=> Xanthosine + Orthophosphate (R02719, EC 3.1.3.5). Catalysed by 5'/3'-nucleotidase: surE (QQ977_13180).
L-Asparagine <=> L-Aspartate. L-Asparagine + H2O <=> L-Aspartate + Ammonia (R00485, EC 3.5.1.1). Catalysed by L-asparaginase / beta-aspartyl-peptidase: QQ977_05260.
L-Asparagine <=> L-Aspartate. ATP + L-Aspartate + L-Glutamine + H2O <=> AMP + Diphosphate + L-Asparagine + L-Glutamate (R00578, EC 6.3.5.4). Catalysed by asparagine synthase (glutamine-hydrolysing): QQ977_15575.
N-Acetylornithine <=> L-Ornithine. N-Acetylornithine + H2O <=> Acetate + L-Ornithine (R00669, EC 3.5.1.16). Catalysed by acetylornithine deacetylase: QQ977_08515.
5-Phosphoribosylamine <=> 5-Phospho-alpha-D-ribose 1-diphosphate. 5-Phosphoribosylamine + Diphosphate + L-Glutamate <=> L-Glutamine + 5-Phospho-alpha-D-ribose 1-diphosphate + H2O (R01072, EC 2.4.2.14). Catalysed by amidophosphoribosyltransferase: purF (QQ977_14020).
L-Leucine <=> 4-Methyl-2-oxopentanoate. L-Leucine + H2O + NAD+ <=> 4-Methyl-2-oxopentanoate + Ammonia + NADH + H+ (R01088, EC 1.4.1.9). Catalysed by leucine dehydrogenase: QQ977_09135.
L-Leucine <=> 4-Methyl-2-oxopentanoate. L-Leucine + 2-Oxoglutarate <=> 4-Methyl-2-oxopentanoate + L-Glutamate (R01090, EC 2.6.1.42). Catalysed by branched-chain amino acid aminotransferase: QQ977_02670, QQ977_12670.
Butanoyl-CoA <=> Crotonoyl-CoA. Butanoyl-CoA + FAD <=> FADH2 + Crotonoyl-CoA (R01175, EC 1.3.8.7). Catalysed by acyl-CoA dehydrogenase: QQ977_03695.
beta-D-Glucose <=> beta-D-Glucose 6-phosphate. ATP + beta-D-Glucose <=> ADP + beta-D-Glucose 6-phosphate (R01600, EC 2.7.1.2). Catalysed by glucokinase: QQ977_09025.
beta-D-Glucose <=> beta-D-Glucose 6-phosphate. beta-D-Glucose + ADP <=> beta-D-Glucose 6-phosphate + AMP (R09086, EC 2.7.1.147). Catalysed by ADP-dependent phosphofructokinase/glucokinase: QQ977_08830.
Apo-[acyl-carrier protein] <=> Acyl-carrier protein. CoA + Apo-[acyl-carrier protein] <=> Adenosine 3',5'-bisphosphate + Acyl-carrier protein (R01625, EC 2.7.8.7). Catalysed by holo-[acyl-carrier protein] synthase: QQ977_08670.
alpha-D-Glucose <=> alpha-D-Glucose 6-phosphate. ATP + alpha-D-Glucose <=> ADP + alpha-D-Glucose 6-phosphate (R01786, EC 2.7.1.2). Catalysed by glucokinase: QQ977_09025.
(S)-3-Hydroxybutanoyl-CoA <=> Crotonoyl-CoA. (S)-3-Hydroxybutanoyl-CoA <=> Crotonoyl-CoA + H2O (R03026, EC 4.2.1.150). Catalysed by short-chain-enoyl-CoA hydratase: QQ977_09670.
(S)-2-Methylbutanoyl-CoA <=> 2-Methylbut-2-enoyl-CoA. (S)-2-Methylbutanoyl-CoA + Acceptor <=> 2-Methylbut-2-enoyl-CoA + Reduced acceptor (R03172, EC 1.3.8.7). Catalysed by acyl-CoA dehydrogenase: QQ977_03695.
5-Phosphoribosylamine <=> 5'-Phosphoribosylglycinamide. ATP + 5-Phosphoribosylamine + Glycine <=> ADP + Orthophosphate + 5'-Phosphoribosylglycinamide (R04144, EC 6.3.4.13). Catalysed by phosphoribosylamine---glycine ligase: purD (QQ977_12885).
5'-Phosphoribosylglycinamide <=> 5'-Phosphoribosyl-N-formylglycinamide. 10-Formyltetrahydrofolate + 5'-Phosphoribosylglycinamide <=> Tetrahydrofolate + 5'-Phosphoribosyl-N-formylglycinamide (R04325, EC 2.1.2.2). Catalysed by phosphoribosylglycinamide/phosphoribosylaminoimidazolecarboxamide formyltransferase: purH (QQ977_14725).
5'-Phosphoribosyl-N-formylglycinamide <=> 2-(Formamido)-N1-(5'-phosphoribosyl)acetamidine. ATP + 5'-Phosphoribosyl-N-formylglycinamide + L-Glutamine + H2O <=> ADP + Orthophosphate + 2-(Formamido)-N1-(5'-phosphoribosyl)acetamidine + L-Glutamate (R04463, EC 6.3.5.3). Catalysed by phosphoribosylformylglycinamidine synthase subunit PurS: purS (QQ977_09905); phosphoribosylformylglycinamidine synthase subunit PurQ / glutaminase: purQ; phosphoribosylformylglycinamidine synthase subunit PurL: purL (QQ977_01900).
2-(Formamido)-N1-(5'-phosphoribosyl)acetamidine <=> Aminoimidazole ribotide. ATP + 2-(Formamido)-N1-(5'-phosphoribosyl)acetamidine <=> ADP + Orthophosphate + Aminoimidazole ribotide (R04208, EC 6.3.3.1). Catalysed by phosphoribosylformylglycinamidine cyclo-ligase: purM (QQ977_04955).
Aminoimidazole ribotide <=> 5-Carboxyamino-1-(5-phospho-D-ribosyl)imidazole. ATP + Aminoimidazole ribotide + HCO3- <=> ADP + Orthophosphate + 5-Carboxyamino-1-(5-phospho-D-ribosyl)imidazole (R07404, EC 6.3.4.18). Catalysed by 5-(carboxyamino)imidazole ribonucleotide synthase: QQ977_10765.
5-Carboxyamino-1-(5-phospho-D-ribosyl)imidazole <=> 1-(5-Phospho-D-ribosyl)-5-amino-4-imidazolecarboxylate (R07405, EC 5.4.99.18). Catalysed by 5-(carboxyamino)imidazole ribonucleotide mutase: QQ977_10760.
1-(5-Phospho-D-ribosyl)-5-amino-4-imidazolecarboxylate <=> 1-(5'-Phosphoribosyl)-5-amino-4-(N-succinocarboxamide)-imidazole. ATP + 1-(5-Phospho-D-ribosyl)-5-amino-4-imidazolecarboxylate + L-Aspartate <=> ADP + Orthophosphate + 1-(5'-Phosphoribosyl)-5-amino-4-(N-succinocarboxamide)-imidazole (R04591, EC 6.3.2.6). Catalysed by phosphoribosylaminoimidazole-succinocarboxamide synthase: QQ977_14220.
1-(5'-Phosphoribosyl)-5-amino-4-(N-succinocarboxamide)-imidazole <=> 1-(5'-Phosphoribosyl)-5-amino-4-imidazolecarboxamide. 1-(5'-Phosphoribosyl)-5-amino-4-(N-succinocarboxamide)-imidazole <=> Fumarate + 1-(5'-Phosphoribosyl)-5-amino-4-imidazolecarboxamide (R04559, EC 4.3.2.2). Catalysed by adenylosuccinate lyase: purB (QQ977_14720).
1-(5'-Phosphoribosyl)-5-amino-4-imidazolecarboxamide <=> 1-(5'-Phosphoribosyl)-5-formamido-4-imidazolecarboxamide. 10-Formyltetrahydrofolate + 1-(5'-Phosphoribosyl)-5-amino-4-imidazolecarboxamide <=> Tetrahydrofolate + 1-(5'-Phosphoribosyl)-5-formamido-4-imidazolecarboxamide (R04560, EC 2.1.2.3). Catalysed by phosphoribosylglycinamide/phosphoribosylaminoimidazolecarboxamide formyltransferase: purH.
alpha-D-Glucose <=> alpha-D-Glucose 6-phosphate. alpha-D-Glucose + ADP <=> alpha-D-Glucose 6-phosphate + AMP (R09085, EC 2.7.1.147). Catalysed by ADP-dependent phosphofructokinase/glucokinase: QQ977_08830.
Very-long-chain acyl-CoA <=> Very-long-chain alpha-carboxyacyl-CoA. ATP + Very-long-chain acyl-CoA + HCO3- <=> ADP + Orthophosphate + Very-long-chain alpha-carboxyacyl-CoA (R13256, EC 6.4.1.-). Catalysed by acetyl-CoA/propionyl-CoA/long-chain acyl-CoA carboxylase, biotin carboxylase, biotin carboxyl carrier protein: QQ977_05530, QQ977_11065.
UDP-glucose <=> alpha,alpha'-Trehalose 6-phosphate. UDP-glucose + alpha-D-Glucose 6-phosphate <=> UDP + alpha,alpha'-Trehalose 6-phosphate (R02737, EC 2.4.1.15). Catalysed by trehalose 6-phosphate synthase: QQ977_00265.
alpha,alpha'-Trehalose 6-phosphate <=> alpha,alpha-Trehalose. alpha,alpha'-Trehalose 6-phosphate + H2O <=> alpha,alpha-Trehalose + Orthophosphate (R02778, EC 3.1.3.12). Catalysed by trehalose 6-phosphate phosphatase: otsB (QQ977_00270).
Prephytoene diphosphate <=> all-trans-Phytoene + Diphosphate (R07270, EC 2.5.1.32). Catalysed by 15-cis-phytoene synthase: QQ977_09765.
Enzyme N6-(dihydrolipoyl)lysine + NAD+ <=> Enzyme N6-(lipoyl)lysine + NADH + H+ (R07618, EC 1.8.1.4). Catalysed by dihydrolipoyl dehydrogenase: lpdA.

## Other genes on the map
QQ977_01420: nitric oxide synthase oxygenase [K00491; EC 1.14.14.47]
QQ977_06805: acetylglutamate/acetylaminoadipate kinase [K05828; EC 2.7.2.17, 2.7.2.19]
argC (QQ977_06800): N-acetyl-gamma-glutamyl-phosphate reductase [K05829; EC 1.2.1.103, 1.2.1.106]
QQ977_06810: aminotransferase class III-fold pyridoxal phosphate-dependent enzyme [K05830; EC 2.6.1.118, 2.6.1.124]

This pathway is Biosynthesis of secondary metabolites - Natrialbaceae archaeon AArc-T1-2.
KEGG pathway nara01110

## Modules complete in this genome
Valine/isoleucine biosynthesis, pyruvate => valine / 2-oxobutanoate => isoleucine (M00019)
Cysteine biosynthesis, serine => cysteine (M00021)
Tryptophan biosynthesis, chorismate => tryptophan (M00023)
C10-C20 isoprenoid biosynthesis, bacteria (M00364)
C10-C20 isoprenoid biosynthesis, archaea (M00365)
Threonine biosynthesis, aspartate => homoserine => threonine (M00018)
Leucine biosynthesis, 2-oxoisovalerate => 2-oxoisocaproate (M00432)
C5 isoprenoid biosynthesis, mevalonate pathway, archaea (M00849)
Bacterioruberin biosynthesis, archaea, lycopene => bacterioruberin (M01041)

## Related pathways
Glycolysis / Gluconeogenesis; Citrate cycle (TCA cycle); Pentose phosphate pathway; Ascorbate and aldarate metabolism; Steroid biosynthesis; Ubiquinone and other terpenoid-quinone biosynthesis; Arginine biosynthesis; Purine metabolism; Alanine, aspartate and glutamate metabolism; Glycine, serine and threonine metabolism; Monobactam biosynthesis; Cysteine and methionine metabolism; Valine, leucine and isoleucine degradation; Valine, leucine and isoleucine biosynthesis; Lysine biosynthesis; Carbapenem biosynthesis; Histidine metabolism; Tryptophan metabolism; Phenylalanine, tyrosine and tryptophan biosynthesis; Novobiocin biosynthesis; Cyanoamino acid metabolism; Starch and sucrose metabolism; Streptomycin biosynthesis; Glycerophospholipid metabolism; alpha-Linolenic acid metabolism; Glyoxylate and dicarboxylate metabolism; Butanoate metabolism; Riboflavin metabolism; Pantothenate and CoA biosynthesis; Porphyrin metabolism; Terpenoid backbone biosynthesis; Carotenoid biosynthesis; Sesquiterpenoid and triterpenoid biosynthesis; Biosynthesis of various plant secondary metabolites
